sedoheptulose bisphosphate bypass in an organism or community that the file does not name
Subsystem of Coproplasma_avistercoris_corn_gapFilled_adapted (ParkinsonLab/Chicken_microbiome), a genome-scale metabolic model of an organism or community that the file does not name. It holds 4 reactions.

1. D-fructose-1,6-bisphosphate D-glyceraldehyde-3-phosphate-lyase (glycerone-phosphate-forming), EC 4.1.2.13, 4.1.2.7
   D-fructose-1,6-bisphosphate <-> Glyceraldehyde3-phosphate + Glycerone-phosphate  (cytosol)

2. Sedoheptulose 1,7-bisphosphate D-glyceraldehyde-3-phosphate-lyase, EC 4.1.2.13, 4.1.2.7
   Sedoheptulose 1,7-bisphosphate <-> Glycerone-phosphate + D-Erythrose4-phosphate  (cytosol)

3. D-Fructose 1-phosphate D-glyceraldehyde-3-phosphate-lyase, EC 4.1.2.13, 4.1.2.7
   D-fructose-1-phosphate <-> Glycerone-phosphate + D-Glyceraldehyde  (cytosol)

4. beta-D-fructose-1,6-bisphosphate D-glyceraldehyde-3-phosphate-lyase (glycerone-phosphate-forming), EC 4.1.2.13, 4.1.2.7
   1,6-di-O-phosphonato-beta-D-fructofuranose <-> Glyceraldehyde3-phosphate + Glycerone-phosphate  (cytosol)